Lactobacillus lindneri strain TMW 1.481 (Tjmoutinho/Lactobacillus): Pyrimidine metabolism
Organism: Fructilactobacillus lindneri
39 reactions and 34 genes.
The model file names no subsystems; reactions are grouped by the subsystem or pathway that their identifiers have in BiGG, VMH, KEGG or MetaCyc, so a group may be only a fragment of its pathway.

1. ATP:CMP phosphotransferase, EC 2.7.4.14, 2.7.4.25
   ATP + CMP + H+ <=> ADP + CDP  (cytosol)
   Genes: 53444_._21_._peg_._1050

2. 2'-Deoxycytidine diphosphate:oxidized-thioredoxin 2'-oxidoreductase, EC 1.17.4.1
   CDP + trdrd => H2O + dCDP + trdox  (cytosol)
   Genes: 53444_._21_._peg_._254 and 53444_._21_._peg_._6 and 53444_._21_._peg_._7

3. ATP:dCMP phosphotransferase, EC 2.7.4.14, 2.7.4.25
   ATP + H+ + dCMP <=> ADP + dCDP  (cytosol)
   Genes: 53444_._21_._peg_._1050

4. NADPH:oxidized-thioredoxin oxidoreductase, EC 1.6.4.5, 1.8.1.9
   NADPH + H+ + trdox <=> NADP + trdrd  (cytosol)
   Genes: 53444_._21_._peg_._1368 or 53444_._21_._peg_._188

5. 2'-Deoxyuridine 5'-diphosphate:oxidized-thioredoxin 2'-oxidoreductase, EC 1.17.4.1
   UDP + trdrd => H2O + dUDP + trdox  (cytosol)
   Genes: 53444_._21_._peg_._254 and 53444_._21_._peg_._6 and 53444_._21_._peg_._7

6. ATP:dUMP phosphotransferase, EC 2.7.4.4, 2.7.4.9
   ATP + H+ + dUMP <=> ADP + dUDP  (cytosol)
   Genes: 53444_._21_._peg_._1126

7. 2'-Deoxyuridine 5'-triphosphate:oxydized-thioredoxin 2'-oxidoreductase, EC 1.17.4.2
   CTP + trdrd => H2O + dCTP + trdox  (cytosol)

8. Cytosine aminohydrolase, EC 3.5.4.1
   H2O + H+ + Cytosine => NH3 + Uracil  (cytosol)
   Genes: 53444_._21_._peg_._588

9. 5,6-Dihydrouracil:NAD+ oxidoreductase, EC 1.3.1.1
   NAD + Hydrouracil <=> NADH + H+ + Uracil  (cytosol)
   Genes: 53444_._21_._peg_._223

10. uracil hydro-lyase (adding D-ribose 5-phosphate;pseudouridine-5'-phosphate-forming), EC 3.2.-.-, 4.2.1.70
   Uracil + ribose-5-phosphate => H2O + Pseudouridine 5'-phosphate  (cytosol)
   Genes: (53444_._21_._peg_._1081 or 53444_._21_._peg_._219) and 53444_._21_._peg_._1046

11. UMP:diphosphate phospho-alpha-D-ribosyltransferase, EC 2.4.2.9
   Uracil + PRPP => PPi + H+ + UMP  (cytosol)
   Genes: 53444_._21_._peg_._1080 and 53444_._21_._peg_._1288

12. GTP:uridine 5'-phosphotransferase, EC 2.7.1.48
   GTP + Uridine <=> GDP + H+ + UMP  (cytosol)
   Genes: 53444_._21_._peg_._1150

13. ATP:UMP phosphotransferase, EC 2.7.4.14, 2.7.4.22, 2.7.4.4
   ATP + H+ + UMP <=> ADP + UDP  (cytosol)
   Genes: 53444_._21_._peg_._766 or 53444_._21_._peg_._1126

14. ATP:uridine 5'-phosphotransferase, EC 2.7.1.48
   ATP + Uridine <=> ADP + H+ + UMP  (cytosol)
   Genes: 53444_._21_._peg_._1150

15. ITP:uridine 5'-phosphotransferase, EC 2.7.1.48
   ITP + Uridine <=> H+ + IDP + UMP  (cytosol)
   Genes: 53444_._21_._peg_._1150

16. ITP:cytidine 5'-phosphotransferase, EC 2.7.1.48
   ITP + Cytidine <=> CMP + H+ + IDP  (cytosol)
   Genes: 53444_._21_._peg_._1050

17. dCMP aminohydrolase, EC 3.5.4.12
   H2O + H+ + dCMP => NH3 + dUMP  (cytosol)
   Genes: 53444_._21_._peg_._872

18. ATP:deoxyuridine 5'-phosphotransferase, EC 2.7.1.21
   ATP + Deoxyuridine <=> ADP + H+ + dUMP  (cytosol)
   Genes: 53444_._21_._peg_._1293

19. 5,10-Methylenetetrahydrofolate:dUMP C-methyltransferase, EC 2.1.1.45
   5-10-Methylenetetrahydrofolate + dUMP => dTMP + Dihydrofolate  (cytosol)
   Genes: 53444_._21_._peg_._1057

20. ATP:thymidine 5'-phosphotransferase, EC 2.7.1.21
   ATP + Thymidine <=> ADP + H+ + dTMP  (cytosol)
   Genes: 53444_._21_._peg_._1293

21. ATP:dTMP phosphotransferase, EC 2.7.4.12, 2.7.4.13, 2.7.4.9
   ATP + H+ + dTMP <=> ADP + dTDP  (cytosol)
   Genes: 53444_._21_._peg_._1398

22. (S)-Dihydroorotate amidohydrolase, EC 3.5.2.3
   H2O + S-Dihydroorotate <=> H+ + N-Carbamoyl-L-aspartate  (cytosol)
   Genes: 53444_._21_._peg_._1308

23. GTP:cytidine 5'-phosphotransferase, EC 2.7.1.-, 2.7.1.48
   GTP + Cytidine <=> GDP + CMP + H+  (cytosol)
   Genes: 53444_._21_._peg_._1150

24. 2',3'-Cyclic CMP 3'-nucleotidohydrolase, EC 3.1.4.16
   H2O + 2',3'-Cyclic CMP => H+ + 3'-CMP  (cytosol)
   Genes: 53444_._21_._peg_._194

25. 2',3'-Cyclic UMP 3'-nucleotidohydrolase, EC 3.1.4.16
   H2O + 2',3'-Cyclic UMP => H+ + 3'-UMP  (cytosol)
   Genes: 53444_._21_._peg_._194

26. UTP:L-glutamine amido-ligase (ADP-forming), EC 6.3.4.2
   H2O + ATP + L-Glutamine + UTP => ADP + Phosphate + L-Glutamate + CTP + 2 H+  (cytosol)
   Genes: 53444_._21_._peg_._61 or 53444_._21_._peg_._400

27. UTP:ammonia ligase(ADP-forming), EC 6.3.4.2
   ATP + NH3 + UTP <=> ADP + Phosphate + CTP + 2 H+  (cytosol)
   Genes: 53444_._21_._peg_._61 or 53444_._21_._peg_._400

28. 5-Methylcytosine aminohydrolase, EC 3.5.4.1
   H2O + H+ + 5-Methylcytosine => NH3 + Thymine  (cytosol)
   Genes: 53444_._21_._peg_._588

29. 5,6-Dihydrothymine:NAD+ oxidoreductase, EC 1.3.1.1
   NAD + Dihydrothymine <=> NADH + H+ + Thymine  (cytosol)
   Genes: 53444_._21_._peg_._223

30. hydrogen-carbonate:L-glutamine amido-ligase (ADP-forming, carbamate-phosphorylating), EC 6.3.5.5
   H2O + 2 ATP + L-Glutamine + H2CO3 => 2 ADP + Phosphate + L-Glutamate + 2 H+ + Carbamoylphosphate  (cytosol)
   Genes: (53444_._21_._peg_._1079 or 53444_._21_._peg_._971) and 53444_._21_._peg_._972

31. Carbamoyl-phosphate:L-aspartate carbamoyltransferase, EC 2.1.3.2
   L-Aspartate + Carbamoylphosphate => Phosphate + H+ + N-Carbamoyl-L-aspartate  (cytosol)
   Genes: 53444_._21_._peg_._1310

32. ATP:cytidine 5'-phosphotransferase, EC 2.7.1.-, 2.7.1.213, 2.7.1.48
   ATP + Cytidine <=> ADP + CMP + H+  (cytosol)
   Genes: 53444_._21_._peg_._1150

33. UTP:cytidine 5'-phosphotransferase, EC 2.7.1.48
   UTP + Cytidine <=> UDP + CMP + H+  (cytosol)
   Genes: 53444_._21_._peg_._1150

34. Deoxycytidine aminohydrolase, EC 3.5.4.14, 3.5.4.5
   H2O + H+ + Deoxycytidine => NH3 + Deoxyuridine  (cytosol)
   Genes: 53444_._21_._peg_._1132

35. (S)-dihydroorotate:fumarate oxidoreductase, EC 1.3.3.1, 1.3.98.1
   O2 + S-Dihydroorotate => H2O2 + Orotate  (cytosol)
   Genes: 53444_._21_._peg_._1311

36. Orotidine-5'-phosphate:diphosphate phospho-alpha-D-ribosyl-transferase, EC 2.4.2.10
   PRPP + Orotate => PPi + H+ + Orotidylic acid  (cytosol)
   Genes: 53444_._21_._peg_._580 or 53444_._21_._peg_._725

37. orotidine-5'-phosphate carboxy-lyase (UMP-forming), EC 4.1.1.23
   H+ + Orotidylic acid => CO2 + UMP  (cytosol)
   Genes: 53444_._21_._peg_._579

38. Cytidine aminohydrolase, EC 3.5.4.5
   H2O + H+ + Cytidine => NH3 + Uridine  (cytosol)
   Genes: 53444_._21_._peg_._1132

39. dUTP nucleotidohydrolase, EC 3.6.1.19, 3.6.1.23
   H2O + dUTP => PPi + 2 H+ + dUMP  (cytosol)
   Genes: 53444_._21_._peg_._26